1-Acyl-sn-glycero-3-phosphoethanolamine (N-C18:0) metabolism (SMP0700173)

Organism: Vibrio parahaemolyticus
Category: Metabolite Pathway / Metabolic
Propagated by homology from SMP0653491

Description
The metabolism of 1-Acyl-sn-glycero-3-phosphoethanolamine compounds represents a tightly coordinated sequence of biosynthetic and degradative processes that connect lipid metabolism with central carbon pathways such as glycolysis. The pathway typically begins with the formation of glycerol 3-phosphate, generated through the NADPH-dependent reduction of dihydroxyacetone phosphate (DHAP) by glycerol-3-phosphate dehydrogenase, linking the lipid pathway to glycolytic intermediates. This glycerol 3-phosphate then serves as a foundational scaffold for phospholipid biosynthesis. In the first acylation step, glycerol-3-phosphate acyltransferase transfers an acyl group from a corresponding acyl-CoA (such as lauroyl-, myristoyl-, or palmitoyl-CoA) to the sn-1 position, producing a lysophosphatidic acid (LysoPA) species. A second acyl chain, typically unsaturated, is added at the sn-2 position by 1-acylglycerol-3-phosphate O-acyltransferase, forming a fully acylated phosphatidic acid (PA). This PA is then activated by CDP-diglyceride synthetase using cytidine triphosphate (CTP) to yield CDP-diacylglycerol (CDP-DG), a key intermediate in the biosynthesis of phospholipids. Through the action of phosphatidylserine synthase, L-serine is incorporated to form phosphatidylserine (PS), which is subsequently decarboxylated by phosphatidylserine decarboxylase to produce phosphatidylethanolamine (PE). This PE can then undergo N-acylation of its ethanolamine headgroup, catalyzed by phospholipase A1, which transfers an additional acyl group (often saturated) from an acyl-CoA to form 1-Acyl-sn-glycero-3-phosphoethanolamine (N-acyl-PE). At this point, the N-acyl-PE molecule may function as a membrane-associated signaling or structural lipid. However, it can also be routed back into central metabolism. Glycerophosphoryl diester phosphodiesterase hydrolyzes the compound to yield 1-acyl-sn-glycerol 3-phosphate, ethanolamine, and a proton. The liberated ethanolamine is further catabolized by ethanolamine ammonia-lyase, which converts it into acetaldehyde and ammonia. Acetaldehyde is then oxidized by acetaldehyde dehydrogenase in the presence of NAD⁺ and Coenzyme A to form acetyl-CoA, a core metabolic intermediate that feeds directly into the TCA cycle or glycolysis via the acetyl-CoA.